One subsystem of Gut microbiome atlas model msp_0463, a genome-scale metabolic model of [Clostridium] sp. CAG:167 (metagenomic species pangenome msp_0463): 6 reactions.
The model file names no subsystems; reactions are grouped by the subsystem or pathway that their identifiers have in BiGG, VMH, KEGG or MetaCyc, so a group may be only a fragment of its pathway.

- 2-Oxoglutarate + L-Tyrosine ⇌ L-Glutamate + p-hydroxyphenylpyruvate in the cytosol. L-Tyrosine:2-oxoglutarate aminotransferase (EC 2.6.1.1, 2.6.1.1, 2.6.1.9, 2.6.1.5, 2.6.1.57, 2.6.1.9), no gene assigned.
- ATP + CoA + H+ + Succinylbenzoate → PPi + AMP + Succinylbenzoyl-CoA in the cytosol. O-Succinylbenzoate:CoA ligase (AMP-forming) (EC 6.2.1.26), no gene assigned.
- H+ + Succinylbenzoyl-CoA → H2O + 1,4-Dihydroxy-2-naphthoyl-CoA in the cytosol. rxn05024 (EC 4.1.3.36), no gene assigned.
- S-Adenosyl-L-methionine + 2-Octaprenyl-6-hydroxyphenol → S-Adenosyl-homocysteine + H+ + 2-Octaprenyl-6-methoxyphenol in the cytosol. 2-octaprenyl-6-hydroxyphenol methylase (EC 2.1.1.64), no gene assigned.
- S-Adenosyl-L-methionine + 2-Octaprenyl-3-methyl-5-hydroxy-6-methoxy-1,4-benzoquinone ⇌ S-Adenosyl-homocysteine + Ubiquinone-8 in the cytosol. 3-demethylubiquinone-9 3-o-methyltransferase (EC 2.1.1.64), no gene assigned.
- S-Adenosyl-L-methionine + 3-Polyprenylcatechol ⇌ S-Adenosyl-homocysteine + 2-Polyprenyl-6-methoxyphenol in the cytosol. S-adenosyl-L-methionine:3-polyprenylcatechol 1-O-methyltransferase (EC 2.1.1.-), no gene assigned.

Subsystem: Ubiquinone and other terpenoid-quinone biosynthesis